# Cardiolipin Biosynthesis CL(14:0/20:5(5Z,8Z,11Z,14Z,17Z)/22:5(4Z,7Z,10Z,13Z,16Z)/20:4(5Z,8Z,11Z,14Z)) (SMP0202398)

Organism: Homo sapiens
Category: Metabolic

## Description
Cardiolipin (CL) is an important component of the inner mitochondrial membrane where it constitutes about 20% of the total lipid composition. It is essential for the optimal function of numerous enzymes that are involved in mitochondrial energy metabolism (Wikipedia). Cardiolipin biosynthesis occurs mainly in the mitochondria, but there also exists an alternative synthesis route for CDP-diacylglycerol that takes place in the endoplasmic reticulum. This second route may supplement this pathway. All membrane-localized enzymes are coloured dark green in the image. First, dihydroxyacetone phosphate (or glycerone phosphate) from glycolysis is used by the cytosolic enzyme glycerol-3-phosphate dehydrogenase [NAD(+)] to synthesize sn-glycerol 3-phosphate. Second, the mitochondrial outer membrane enzyme glycerol-3-phosphate acyltransferase esterifies an acyl-group to the sn-1 position of sn-glycerol 3-phosphate to form 1-acyl-sn-glycerol 3-phosphate (lysophosphatidic acid or LPA). Third, the enzyme 1-acyl-sn-glycerol-3-phosphate acyltransferase converts LPA into phosphatidic acid (PA or 1,2-diacyl-sn-glycerol 3-phosphate) by esterifying an acyl-group to the sn-2 position of the glycerol backbone. PA is then transferred to the inner mitochondrial membrane to continue cardiolipin synthesis. Fourth, magnesium-dependent phosphatidate cytidylyltransferase catalyzes the conversion of PA into CDP-diacylglycerol. Fifth, CDP-diacylglycerol--glycerol-3-phosphate 3-phosphatidyltransferase synthesizes phosphatidylglycerophosphate (PGP). Sixth, phosphatidylglycerophosphatase and protein-tyrosine phosphatase dephosphorylates PGP to form phosphatidylglycerol (PG). Last, cardiolipin synthase catalyzes the synthesis of cardiolipin by transferring a phosphatidyl group from a second CDP-diacylglycerol to PG. It requires a divalent metal cation cofactor.

## Reactions among these elements
1. Dihydroxyacetone phosphate + NADH => Glycerol 3-phosphate + NAD; catalysed by Glycerol-3-phosphate dehydrogenase [NAD(+)], cytoplasmic (GPD1)
2. CDP-DG(14:0/20:5(5Z,8Z,11Z,14Z,17Z)) + Glycerol 3-phosphate => PGP(14:0/20:5(5Z,8Z,11Z,14Z,17Z)) + Cytidine monophosphate; catalysed by CDP-diacylglycerol--glycerol-3-phosphate 3-phosphatidyltransferase, mitochondrial
3. Tetradecanoyl-CoA  + Glycerol 3-phosphate => Coenzyme A + LysoPA(14:0/0:0); catalysed by Glycerol-3-phosphate acyltransferase (GPAM), glycerol-3-phosphate acyltransferase
4. LysoPA(14:0/0:0) + Eicosapentaenoyl-CoA => Coenzyme A + PA(14:0/20:5(5Z,8Z,11Z,14Z,17Z)); catalysed by 1-Acyl-sn-glycerol-3-phosphate acyltransferase epsilon

## Proteins
Glycerol-3-phosphate dehydrogenase [NAD(+)], cytoplasmic (GPD1, P21695); 1-Acyl-sn-glycerol-3-phosphate acyltransferase epsilon (AGPAT5, Q9NUQ2); Phosphatidate cytidylyltransferase 2 (CDS2, O95674); CDP-diacylglycerol--glycerol-3-phosphate 3-phosphatidyltransferase, mitochondrial (PGS1, Q32NB8); Phosphatidylglycerophosphatase and protein-tyrosine phosphatase 1 (PTPMT1, Q8WUK0); Cardiolipin synthase (CRLS1, Q9UJA2); Glycerol-3-phosphate acyltransferase

## Genes in the diagram
GPAM

## Metabolites
CDP-DG(14:0/20:5(5Z,8Z,11Z,14Z,17Z)); CDP-DG(22:5(4Z,7Z,10Z,13Z,16Z)/20:4(5Z,8Z,11Z,14Z)); Coenzyme A; Cytidine monophosphate; Cytidine triphosphate; Dihydroxyacetone phosphate; Eicosapentaenoyl-CoA; Glycerol 3-phosphate; Hydrogen Ion; LysoPA(14:0/0:0); NAD; NADH; PA(14:0/20:5(5Z,8Z,11Z,14Z,17Z)); PG(16:0/16:0); PGP(14:0/20:5(5Z,8Z,11Z,14Z,17Z)); Phosphate; Pyrophosphate; Tetradecanoyl-CoA ; Water

## References
PMID 16678169, PMID 21173190, PMID 22409430, PMID 18238778, PMID 24549054, PMID 7772607, PMID 14702039, PMID 17974005